One subsystem of 60920.0 (lanl/friendlyNets), a genome-scale metabolic model of Sanguibacter keddieii: 3 reactions and 3 genes.
The model file names no subsystems; reactions are grouped by the subsystem or pathway that their identifiers have in BiGG, VMH, KEGG or MetaCyc, so a group may be only a fragment of its pathway.

1. L-aspartate 1-carboxy-lyase (beta-alanine-forming), EC 4.1.1.11, 4.1.1.15
   L-Aspartate + H+ → beta-Alanine + CO2  (cytosol)
   Genes: ACZ23096.1

2. 3-aminopropanal:NAD+ oxidoreductase, EC 1.2.1.-, 1.2.1.19, 1.2.1.3
   NADH + 2 H+ + beta-Alanine ⇌ 3-Aminopropanal + H2O + NAD  (cytosol)
   Genes: ACZ21281.1

3. (R)-Pantoate:beta-alanine ligase (AMP-forming), EC 6.3.2.1
   ATP + beta-Alanine + Pantoate → PPi + AMP + 2 H+ + PAN  (cytosol)
   Genes: ACZ23097.1

Subsystem: beta-Alanine metabolism